One subsystem of Pseudomonas aeruginosa PA14 (Biobuilder-ai/coculture_Bmeg_Paer), a genome-scale metabolic model of Pseudomonas aeruginosa UCBPP-PA14: 62 reactions and 108 genes.
The model file names no subsystems; reactions are grouped by the subsystem or pathway that their identifiers have in BiGG, VMH, KEGG or MetaCyc, so a group may be only a fragment of its pathway.

reaction | equation | compartment | EC | gene rule | PMID
Agmatine/putrescine antiporter (periplasm) | Putrescine [cytosol] + Agmatine [periplasm] <-> Agmatine [cytosol] + Putrescine [periplasm] | several | - | PA14_37630 | -
GLUt2rppirr | L-Glutamate [periplasm] + H+ [periplasm] -> L-Glutamate [cytosol] + H+ [cytosol] | several | - | PA14_72340 | -
Glycine transport via ABC system | ATP [cytosol] + H2O [cytosol] + Glycine [periplasm] -> ADP [cytosol] + Glycine [cytosol] + H+ [cytosol] + Phosphate [cytosol] | several | - | PA14_14100 | -
GLYCLTt4pprev | Glycolate [periplasm] + Sodium [periplasm] <-> Glycolate [cytosol] + Sodium [cytosol] | several | - | PA14_22350 | -
Hexadecanoate transport via proton symport | H+ [periplasm] + Hexadecanoate (n-C16:0) [periplasm] -> H+ [cytosol] + Hexadecanoate (n-C16:0) [cytosol] | several | - | PA14_47540 | -
Octadecanoate transport via proton symport | H+ [periplasm] + Octadecanoate (n-C18:0) [periplasm] -> H+ [cytosol] + Octadecanoate (n-C18:0) [cytosol] | several | - | PA14_27920 | -
Octadecenoate transport via proton symport | H+ [periplasm] + Octadecenoate (n-C18:1) [periplasm] -> H+ [cytosol] + Octadecenoate (n-C18:1) [cytosol] | several | - | PA14_27920 | -
transport of malonate [extraorganism-cytosol](secondary symport) | Malonate [extracellular space] + Sodium [extracellular space] <-> Malonate [cytosol] + Sodium [cytosol] | several | - | PA14_02630 and PA14_02640 | -
D-mannitol transport via ABC system | D-Mannitol [extracellular space] + H2O [cytosol] + ATP [cytosol] -> D-Mannitol [cytosol] + H+ [cytosol] + Phosphate [cytosol] + ADP [cytosol] | several | 3.6.3.- | PA14_34420 and PA14_34410 and PA14_34390 and PA14_34370 | -
rJB00232 | trans-4-Hydroxy-L-proline [extracellular space] + H2O [cytosol] + ATP [cytosol] <-> trans-4-Hydroxy-L-proline [cytosol] + H+ [cytosol] + Phosphate [cytosol] + ADP [cytosol] | several | 3.6.3.32 | PA14_67270 and PA14_67280 and PA14_67300 | -
Dipeptide transport via ABC system (ala-gly) | L-alanylglycine [extracellular space] + H2O [cytosol] + ATP [cytosol] -> L-alanylglycine [cytosol] + H+ [cytosol] + Phosphate [cytosol] + ADP [cytosol] | several | 3.6.3.23, 3.A.1.5.- | PA14_58440 and PA14_58450 and PA14_58470 and PA14_58490 | -
Itaconate transport via proton symport | Itaconate [extracellular space] + 2 H+ [extracellular space] <-> Itaconate [cytosol] + 2 H+ [cytosol] | several | - | PA14_52840 and PA14_52820 and PA14_52810 | -
rJB00222 | H2O [cytosol] + ATP [cytosol] + D-Sorbitol [extracellular space] <-> Sorbitol [cytosol] + H+ [cytosol] + Phosphate [cytosol] + ADP [cytosol] | several | 3.6.3.- | PA14_34370 and PA14_34390 and PA14_34410 and PA14_34420 | -
Dipeptide transport via ABC system (gly-glu) | gly-glu-L [extracellular space] + H2O [cytosol] + ATP [cytosol] -> H+ [cytosol] + Phosphate [cytosol] + ADP [cytosol] + gly-glu-L [cytosol] | several | - | PA14_58440 and PA14_58450 and PA14_58470 and PA14_58490 | -
Dipeptide transport via ABC system (gly-pro-L) | gly-pro-L [extracellular space] + H2O [cytosol] + ATP [cytosol] -> H+ [cytosol] + Phosphate [cytosol] + ADP [cytosol] + gly-pro-L [cytosol] | several | 3.A.1.5.- | PA14_58440 and PA14_58450 and PA14_58470 and PA14_58490 | -
PQS release | 2-heptyl-3-hydroxy-4-quinolone [cytosol] <-> 2-heptyl-3-hydroxy-4-quinolone [extracellular space] | several | - | - | -
phosphonate transport via ABC system | ATP [cytosol] + H2O [cytosol] + Phosphonate [extracellular space] -> ADP [cytosol] + Phosphate [cytosol] + Phosphonate [cytosol] + H+ [cytosol] | several | 2.7.8.37, 3.6.3.28 | (PA14_21160 and PA14_21175 and PA14_21150 and PA14_21140) or (PA14_20400 and PA14_20420) or (PA14_20300 and PA14_20320 and PA14_20330) | -
MOPS transport via ABC system | MOPS [extracellular space] + H2O [cytosol] + ATP [cytosol] -> MOPS [cytosol] + H+ [cytosol] + Phosphate [cytosol] + ADP [cytosol] | several | 3.6.3.- | (PA14_02330 and PA14_02340) or (PA14_34770 and PA14_34780 and PA14_34790) or (PA14_19520 and PA14_19510 and PA14_19500) or (PA14_19570 and PA14_19580) | -
Alginate production outer membrane protein | Acetylated Alginate [cytosol] <-> Acetylated Alginate [extracellular space] | several | - | PA14_18510 | -
Teichoic acid (unsubstituted) export | Prenol-45n teichoic acid + Peptidoglycan polymer (n subunits) (Pseudomonas aeruginosa) <-> glycerol teichoic acid (n=45), linked, unsubstituted + Undecaprenyl phosphate | cytosol | 3.6.3.40 | PA14_71940 and PA14_71960 | -
Teichoic acid (D-alanine substituted) export | Prenol-45n teichoic acid-alanine substituted + Peptidoglycan polymer (n subunits) (Pseudomonas aeruginosa) <-> glycerol teichoic acid (n=45), linked, D-ala substituted + Undecaprenyl phosphate | cytosol | 3.6.3.40 | PA14_71940 and PA14_71960 | -
Teichoic acid (glucose substituted) export | Prenol-45n teichoic acid-glucose substituted + Peptidoglycan polymer (n subunits) (Pseudomonas aeruginosa) <-> glycerol teichoic acid (n=45), linked, glucose substituted + Undecaprenyl phosphate | cytosol | 3.6.3.40 | PA14_71940 and PA14_71960 | -
rJB00285 | cis-2-Decenoic acid [cytosol] -> cis-2-Decenoic acid [extracellular space] | several | - | Unassigned | -
L-methionine R-oxide transport via ABC system | L-methionine - R-oxide [extracellular space] + H2O [cytosol] + ATP [cytosol] -> L-methionine - R-oxide [cytosol] + H+ [cytosol] + Phosphate [cytosol] + ADP [cytosol] | several | - | PA14_34260 and PA14_34270 and PA14_34280 | -
rJB00237 | Citraconate [extracellular space] + Sodium [extracellular space] <-> Citraconate [cytosol] + Sodium [cytosol] | several | - | (PA14_52840 and PA14_52820 and PA14_52810) or (PA14_68290 and PA14_68280 and PA14_68260) | -
muconate transport in via proton symport | cis,cis-Muconate [extracellular space] + H+ [extracellular space] <-> H+ [cytosol] + Cis,cis-Muconate [cytosol] | several | - | PA14_51150 | -
THMtpp | H+ [periplasm] + Thiamin [periplasm] <-> H+ [cytosol] + Thiamin [cytosol] | several | - | PA14_05790 or PA14_06230 | -
THMPPtex | Thiamine diphosphate [extracellular space] <-> Thiamine diphosphate [cytosol] | several | - | - | -
NADH16pp_q9 | 4 H+ [cytosol] + Nicotinamide adenine dinucleotide - reduced [cytosol] + Ubiquinone-9 [cytosol] -> 3 H+ [periplasm] + Nicotinamide adenine dinucleotide [cytosol] + Ubiquinol-9 [cytosol] | several | 1.6.5.3 | PA14_30020 and PA14_30010 and PA14_29990 and PA14_29980 and PA14_29970 and PA14_29940 and PA14_29930 and PA14_29920 and PA14_29900 and PA14_29890 and PA14_29880 and PA14_29860 and PA14_29850 | -
BTDD_SStex | (2S,3S)-Butane-2,3-diol [extracellular space] <-> (2S,3S)-Butane-2,3-diol [periplasm] | several | - | - | -
BTDDtpp_SS | (2S,3S)-Butane-2,3-diol [periplasm] <-> (2S,3S)-Butane-2,3-diol [cytosol] | several | - | - | -
BTDD_mesotex | Meso-2,3-Butanediol [extracellular space] <-> Meso-2,3-Butanediol [periplasm] | several | - | - | -
BTDDtpp_meso | Meso-2,3-Butanediol [periplasm] <-> Meso-2,3-Butanediol [cytosol] | several | - | - | -
Citrate-Mg2+:H+ symporter | Citrate [periplasm] + H+ [periplasm] + Magnesium [periplasm] -> Citrate [cytosol] + H+ [cytosol] + Magnesium [cytosol] | several | - | PA14_72170 | -
L-asparagine transport in via proton symport | H+ [extracellular space] + L-Asparagine [extracellular space] <-> H+ [cytosol] + L-Asparagine [cytosol] | several | - | PA14_04210 | -
DODECtex | n-Dodecane [extracellular space] <-> n-Dodecane [periplasm] | several | - | - | -
DODECtpp | n-Dodecane [periplasm] <-> n-Dodecane [cytosol] | several | - | - | -
TETDECtex | n-Tetradecane [extracellular space] <-> n-Tetradecane [periplasm] | several | - | - | -
TETDECtpp | n-Tetradecane [periplasm] <-> n-Tetradecane [cytosol] | several | - | - | -
HEXDECtex | n-Hexadecane [extracellular space] <-> n-Hexadecane [periplasm] | several | - | - | -
HEXDECtpp | n-Hexadecane [periplasm] <-> n-Hexadecane [cytosol] | several | - | - | -
ACGLUtex | N-Acetyl-L-glutamate [extracellular space] <-> N-Acetyl-L-glutamate [periplasm] | several | - | - | -
ACGLUtpp | N-Acetyl-L-glutamate [periplasm] <-> N-Acetyl-L-glutamate [cytosol] | several | - | - | -
NIR1 | Ferrocytochrome c [cytosol] + H+ [periplasm] + Nitrite [periplasm] -> Ferricytochrome c [cytosol] + H2O [periplasm] + Nitric oxide [periplasm] | several | 1.7.99.1, 1.7.2.1 | (PA14_06750 and PA14_06740) or (PA14_06750 and PA14_06730) | -
NORRDX1 | 2 Ferrocytochrome c [cytosol] + 2 Nitric oxide [periplasm] -> 2 Ferricytochrome c [cytosol] + H2O [periplasm] + Nitrous oxide [periplasm] | several | 1.7.2.5 | PA14_06810 and PA14_06830 and PA14_06840 and PA14_06740 | -
H+-translocating NADH:quinone oxidoreductase | Nicotinamide adenine dinucleotide - reduced [cytosol] + 2 H+ [cytosol] + Ubiquinone-8 [cytosol] -> Nicotinamide adenine dinucleotide [cytosol] + Ubiquinol-8 [cytosol] + H+ [periplasm] | several | 1.6.5.- | PA14_25280 and PA14_25305 and PA14_25320 and PA14_25330 and PA14_25340 and PA14_25350 | -
H+-translocating NADH:quinone oxidoreductase | Nicotinamide adenine dinucleotide - reduced [cytosol] + 2 H+ [cytosol] + Ubiquinone-9 [cytosol] -> Nicotinamide adenine dinucleotide [cytosol] + Ubiquinol-9 [cytosol] + H+ [periplasm] | several | 1.6.5.- | PA14_25280 and PA14_25305 and PA14_25320 and PA14_25330 and PA14_25340 and PA14_25350 | -
PYOH2tex | reduced pyocyanin [cytosol] -> reduced pyocyanin [extracellular space] | several | - | - | -
PYOtex | pyocyanin [extracellular space] -> pyocyanin [cytosol] | several | - | - | -
5MEPCAtex | 5-methylphenazine-1-carboxylic acid betaine [cytosol] + H+ [extracellular space] <-> 5-methylphenazine-1-carboxylic acid betaine [extracellular space] + H+ [cytosol] | several | - | PA14_09540 and PA14_09530 and PA14_09530 and PA14_09520 and PA14_09500 | -
PCAtex | phenazine-1-carboxylic acid [extracellular space] -> phenazine-1-carboxylic acid [cytosol] | several | - | - | -
PCAH2tex | reduced phenazine-1-carboxylic acid [cytosol] -> reduced phenazine-1-carboxylic acid [extracellular space] | several | - | - | -
TYMtpp | Tyramine [periplasm] <-> Tyramine [cytosol] | several | - | - | -
CYTCBB4pp_1 | 4 H+ [cytosol] + 0.5 O2 [cytosol] + 2 Ferrocytochrome c [cytosol] -> H2O [cytosol] + 4 H+ [periplasm] + 2 Ferricytochrome c [cytosol] | several | 1.9.3.1 | PA14_44400 and PA14_44390 and PA14_44380 and PA14_44370 and PA14_72460 | -
CYTCBB4pp_2 | 4 H+ [cytosol] + 0.5 O2 [cytosol] + 2 Ferrocytochrome c [cytosol] -> H2O [cytosol] + 4 H+ [periplasm] + 2 Ferricytochrome c [cytosol] | several | 1.9.3.1 | PA14_44360 and PA14_44390 and PA14_44350 and PA14_44340 and PA14_72460 | -
CYTCBB4pp_3 | 4 H+ [cytosol] + 0.5 O2 [cytosol] + 2 Ferrocytochrome c [cytosol] -> H2O [cytosol] + 4 H+ [periplasm] + 2 Ferricytochrome c [cytosol] | several | 1.9.3.1 | (PA14_44400 and PA14_40520 and PA14_44380 and PA14_40510 and PA14_72460) or (PA14_44360 and PA14_44350 and PA14_40520 and PA14_40510 and PA14_72460) | -
CYTCBB4pp_4 | 4 H+ [cytosol] + 0.5 O2 [cytosol] + 2 Ferrocytochrome c [cytosol] -> H2O [cytosol] + 4 H+ [periplasm] + 2 Ferricytochrome c [cytosol] | several | 1.8.1.2 | (PA14_44400 and PA14_10490 and PA14_44380 and PA14_10500 and PA14_72460) or (PA14_44360 and PA14_10490 and PA14_40520 and PA14_10500 and PA14_72460) | -
CYTCAA6pp | 6 H+ [cytosol] + 0.5 O2 [cytosol] + 2 Ferrocytochrome c [cytosol] -> H2O [cytosol] + 6 H+ [periplasm] + 2 Ferricytochrome c [cytosol] | several | 1.9.3.1 | PA14_01290 and PA14_01300 and PA14_01310 and PA14_01320 and PA14_72460 | -
CIO3pp_q8 | 3 H+ [cytosol] + 0.5 O2 [cytosol] + Ubiquinol-8 [cytosol] -> H2O [cytosol] + Ubiquinone-8 [cytosol] + 3 H+ [periplasm] | several | 1.10.3.- | PA14_13030 and PA14_13040 | -
CIO3pp_q9 | 3 H+ [cytosol] + 0.5 O2 [cytosol] + Ubiquinol-9 [cytosol] -> H2O [cytosol] + Ubiquinone-9 [cytosol] + 3 H+ [periplasm] | several | 1.10.3.- | PA14_13030 and PA14_13040 | -
CYTBO3_4pp_q9 | 4 H+ [cytosol] + 0.5 O2 [cytosol] + Ubiquinol-9 [cytosol] -> H2O [cytosol] + 4 H+ [periplasm] + Ubiquinone-9 [cytosol] | several | 1.10.3.-, 2.5.1.- | PA14_47210 and PA14_47190 and PA14_47180 and PA14_47160 and PA14_47150 | -
Transport of 23dhbzs (to cytosol) | 2,3-dihydroxybenzoylserine [periplasm] -> 2,3-dihydroxybenzoylserine [cytosol] | several | - | - | -

Subsystem: Transport